AGORA2 Veillonella atypica KON: Starch and sucrose metabolism
Organism: Veillonella atypica KON
3 reactions and 8 genes.

reaction | equation | compartment | EC | gene rule | PMID
3 phospho D glyceroyl phosphate alpha D glucose 1 phosphate 6 phosphotransferase | 3-Phospho-D-glyceroyl phosphate + D-Glucose 1-phosphate <-> 3-Phospho-D-glycerate + Alpha-D-Glucose 1,6-bisphosphate | cytosol | - | VAHSUH02_RS06305 or WP_071605763.1 | -
maltose trehalose isomerase | Trehalose <-> Maltose | cytosol | 5.4.99.16 | VAHSUH02_RS07285 or WP_005378012.1 or WP_005380683.1 or O3598_RS06350 [WP_005377383.1] | -
Sucrose:sucrose 1F-beta-D-fructosyltransferase | 2 Sucrose <-> 1F-beta-D-Fructosylsucrose + D-glucose | cytosol | - | WP_005382079.1 or VAHSUH02_RS00230 | -

Genes: VAHSUH02_RS06305, WP_071605763.1, VAHSUH02_RS07285, WP_005378012.1, WP_005380683.1, O3598_RS06350, WP_005382079.1, VAHSUH02_RS00230